HOT1A3_2OrMore_nogap_model_SEED_model (wosnat/HOT1A3-model): Exchange and demand reactions
Organism: an organism or community that the file does not name
57 reactions.

Boundary reactions, extracellular_0, both ways: L-Proline; Na+; H2O; L-Glutamate; Cu2+; H+; GLCN; NH3; Glycerol; Phosphate; Deoxycytidine; XAN; Allantoin; Mg; fe3; Sulfate; O2; Choline; Uracil; Methanol; CO2; Enterobactin; Fe-enterochlin; Pyridoxal; L-Lysine; L-Tryptophan; L-Leucine; Folate; Spermidine; L-Arginine; L-Asparagine; PAN; L-Threonine; L-Tyrosine; L-Valine; L-Glutamine; Heme; Thiamin; S-Adenosyl-L-methionine; Putrescine; L-Serine; BIOT; L-Methionine; L-Aspartate; Cbl; L-Histidine; L-Phenylalanine; L-Cysteine; L-Isoleucine; Glycine; Niacin; Riboflavin; L-Alanine; D-Glucose.

Boundary reactions, cytosol_0, both ways: glycogen(n-1); S-Adenosyl-4-methylthio-2-oxobutanoate; Biomass.